Pathway: RNA degradation - Paenibacillus sp. IHBB 10380
KEGG pathway pih03018
Organism: Paenibacillus sp. IHBB 10380 (Prokaryotes > Bacteria > Bacilli > Paenibacillus)
Derived from the reference map by orthology, which does not show that the pathway is active here.
Class: Genetic Information Processing > Folding, sorting and degradation

[Genes]
- eno (UB51_23000): enolase [K01689; EC 4.2.1.11]
- UB51_12370: polynucleotide phosphorylase [K00962; EC 2.7.7.8]
- UB51_25495: DEAD/DEAH box helicase [K11927; EC 5.6.2.7]
- UB51_21335: RNA helicase [K05592; EC 5.6.2.7]
- UB51_20575: RNA helicase [K05592; EC 5.6.2.7]
- UB51_14265: DEAD/DEAH box helicase [K05592; EC 5.6.2.7]
- UB51_01855: DEAD/DEAH box helicase [K05592; EC 5.6.2.7]
- UB51_15955: ATP-dependent DNA helicase RecQ [K03654; EC 5.6.2.4]
- UB51_22685: transcription termination factor Rho [K03628]
- UB51_12245: ribonuclease [K18682; EC 3.1.-.-]
- UB51_12325: ribonuclease J [K12574; EC 3.1.-.-]
- UB51_23350: ribonuclease J [K12574; EC 3.1.-.-]
- UB51_14325: 6-phosphofructokinase [K00850; EC 2.7.1.11]
- dnaK (UB51_03280): molecular chaperone DnaK [K04043]
- groEL (UB51_17730): molecular chaperone GroEL [K04077; EC 5.6.1.7]
- UB51_07075: RNA-binding protein Hfq [K03666]
- UB51_07605: polyphosphate kinase [K00937; EC 2.7.4.1]
